bg11-EX_photon_e:478.046-control_9h_30Context_Model (extrevaro/e-merlin): Cell Envelope Biosynthesis
Organism: an organism or community that the file does not name
70 reactions and 33 genes.
The model file names no subsystems; reactions are grouped by the subsystem or pathway that their identifiers have in BiGG, VMH, KEGG or MetaCyc, so a group may be only a fragment of its pathway.

1. 3-oxoacyl-[acyl-carrier-protein] reductase (n-C4:0), EC 1.1.1.100
   H+ + NADPH + Acetoacetyl-ACP <=> (3R)-3-Hydroxyacyl-[acyl-carrier protein] + NADP+  (cytosol)
   Genes: SGL_RS00360 or SGL_RS07245 or SGL_RS12965

2. 3-hydroxyacyl-[acyl-carrier-protein] dehydratase (n-C4:0), EC 4.2.1.58
   (3R)-3-Hydroxyacyl-[acyl-carrier protein] => H2O + But-2-enoyl-[acyl-carrier protein]  (cytosol)
   Genes: SGL_RS08755

3. Enoyl-[acyl-carrier-protein] reductase (NADPH) (n-C4:0), EC 2.3.1.86
   But-2-enoyl-[acyl-carrier protein] + H+ + NADPH => NADP+ + Butyryl-ACP (n-C4:0ACP)  (cytosol)
   Genes: SGL_RS04250

4. 3-oxoacyl-[acyl-carrier-protein] synthase (n-C6:0), EC 2.3.1.86
   H+ + Malonyl-[acyl-carrier protein] + Butyryl-ACP (n-C4:0ACP) => 3-Oxohexanoyl-[acyl-carrier protein] + Acyl carrier protein + CO2  (cytosol)
   Genes: SGL_RS05665 or SGL_RS09720

5. 3-oxoacyl-[acyl-carrier-protein] reductase (n-C6:0), EC 1.1.1.100, 2.3.1.-, 2.3.1.85
   H+ + NADPH + 3-Oxohexanoyl-[acyl-carrier protein] <=> (R)-3-Hydroxyhexanoyl-[acyl-carrier protein] + NADP+  (cytosol)
   Genes: SGL_RS00360 or SGL_RS07245 or SGL_RS12965

6. 3-hydroxyacyl-[acyl-carrier-protein] dehydratase (n-C6:0), EC 2.3.1.-, 2.3.1.85, 2.3.1.86
   (R)-3-Hydroxyhexanoyl-[acyl-carrier protein] => H2O + Trans-Hex-2-enoyl-[acyl-carrier protein]  (cytosol)
   Genes: SGL_RS08755

7. Enoyl-[acyl-carrier-protein] reductase (NADPH) (n-C6:0), EC 2.3.1.86
   Trans-Hex-2-enoyl-[acyl-carrier protein] + H+ + NADPH => NADP+ + Hexanoyl-ACP (n-C6:0ACP)  (cytosol)
   Genes: SGL_RS04250

8. 3-oxoacyl-[acyl-carrier-protein] synthase (n-C8:0), EC 2.3.1.86
   H+ + Malonyl-[acyl-carrier protein] + Hexanoyl-ACP (n-C6:0ACP) => 3-Oxooctanoyl-[acyl-carrier protein] + Acyl carrier protein + CO2  (cytosol)
   Genes: SGL_RS05665 or SGL_RS09720

9. 3-oxoacyl-[acyl-carrier-protein] reductase (n-C8:0), EC 1.1.1.100, 2.3.1.-, 2.3.1.85
   H+ + NADPH + 3-Oxooctanoyl-[acyl-carrier protein] <=> (R)-3-Hydroxyoctanoyl-[acyl-carrier protein] + NADP+  (cytosol)
   Genes: SGL_RS00360 or SGL_RS07245 or SGL_RS12965

10. 3-hydroxyacyl-[acyl-carrier-protein] dehydratase (n-C8:0), EC 2.3.1.-, 2.3.1.85, 2.3.1.86
   (R)-3-Hydroxyoctanoyl-[acyl-carrier protein] => H2O + Trans-Oct-2-enoyl-[acyl-carrier protein]  (cytosol)
   Genes: SGL_RS08755

11. Enoyl-[acyl-carrier-protein] reductase (NADPH) (n-C8:0), EC 2.3.1.86
   Trans-Oct-2-enoyl-[acyl-carrier protein] + H+ + NADPH => NADP+ + Octanoyl-ACP (n-C8:0ACP)  (cytosol)
   Genes: SGL_RS04250

12. 3-oxoacyl-[acyl-carrier-protein] synthase (n-C10:0), EC 2.3.1.86
   H+ + Malonyl-[acyl-carrier protein] + Octanoyl-ACP (n-C8:0ACP) => 3-Oxodecanoyl-[acyl-carrier protein] + Acyl carrier protein + CO2  (cytosol)
   Genes: SGL_RS05665 or SGL_RS09720

13. 3-oxoacyl-[acyl-carrier-protein] reductase (n-C10:0), EC 1.1.1.100, 2.3.1.-, 2.3.1.85
   3-Oxodecanoyl-[acyl-carrier protein] + H+ + NADPH <=> (R)-3-Hydroxydecanoyl-[acyl-carrier protein] + NADP+  (cytosol)
   Genes: SGL_RS00360 or SGL_RS07245 or SGL_RS12965

14. 3-hydroxyacyl-[acyl-carrier-protein] dehydratase (n-C10:0), EC 2.3.1.-, 2.3.1.85, 2.3.1.86
   (R)-3-Hydroxydecanoyl-[acyl-carrier protein] => H2O + Trans-Dec-2-enoyl-[acyl-carrier protein]  (cytosol)
   Genes: SGL_RS08755

15. Enoyl-[acyl-carrier-protein] reductase (NADPH) (n-C10:0), EC 2.3.1.86
   Trans-Dec-2-enoyl-[acyl-carrier protein] + H+ + NADPH => NADP+ + Decanoyl-ACP (n-C10:0ACP)  (cytosol)
   Genes: SGL_RS04250

16. 3-oxoacyl-[acyl-carrier-protein] synthase (n-C12:0), EC 2.3.1.86
   H+ + Malonyl-[acyl-carrier protein] + Decanoyl-ACP (n-C10:0ACP) => 3-Oxododecanoyl-[acyl-carrier protein] + Acyl carrier protein + CO2  (cytosol)
   Genes: SGL_RS05665 or SGL_RS09720

17. 3-oxoacyl-[acyl-carrier-protein] reductase (n-C12:0), EC 1.1.1.100, 2.3.1.-, 2.3.1.85
   H+ + NADPH + 3-Oxododecanoyl-[acyl-carrier protein] <=> (R)-3-Hydroxydodecanoyl-[acyl-carrier protein] + NADP+  (cytosol)
   Genes: SGL_RS00360 or SGL_RS07245 or SGL_RS12965

18. 3-hydroxyacyl-[acyl-carrier-protein] dehydratase (n-C12:0), EC 2.3.1.-, 2.3.1.85, 2.3.1.86
   (R)-3-Hydroxydodecanoyl-[acyl-carrier protein] => H2O + Trans-Dodec-2-enoyl-[acyl-carrier protein]  (cytosol)
   Genes: SGL_RS08755

19. Enoyl-[acyl-carrier-protein] reductase (NADPH) (n-C12:0), EC 2.3.1.86
   Trans-Dodec-2-enoyl-[acyl-carrier protein] + H+ + NADPH => NADP+ + Dodecanoyl-ACP (n-C12:0ACP)  (cytosol)
   Genes: SGL_RS04250

20. 3-oxoacyl-[acyl-carrier-protein] synthase (n-C14:0), EC 2.3.1.86
   H+ + Malonyl-[acyl-carrier protein] + Dodecanoyl-ACP (n-C12:0ACP) => 3-Oxotetradecanoyl-[acyl-carrier protein] + Acyl carrier protein + CO2  (cytosol)
   Genes: SGL_RS05665 or SGL_RS09720

21. 3-oxoacyl-[acyl-carrier-protein] reductase (n-C14:0), EC 1.1.1.100, 2.3.1.-, 2.3.1.85
   H+ + NADPH + 3-Oxotetradecanoyl-[acyl-carrier protein] => (R)-3-Hydroxytetradecanoyl-[acyl-carrier protein] + NADP+  (cytosol)
   Genes: SGL_RS00360 or SGL_RS07245 or SGL_RS12965

22. 3-hydroxyacyl-[acyl-carrier-protein] dehydratase (n-C14:0), EC 2.3.1.-, 2.3.1.85, 2.3.1.86
   (R)-3-Hydroxytetradecanoyl-[acyl-carrier protein] => H2O + Trans-Tetradec-2-enoyl-[acyl-carrier protein]  (cytosol)
   Genes: SGL_RS08755

23. Enoyl-[acyl-carrier-protein] reductase (NADPH) (n-C14:0), EC 2.3.1.86
   Trans-Tetradec-2-enoyl-[acyl-carrier protein] + H+ + NADPH => NADP+ + Myristoyl-ACP (n-C14:0ACP)  (cytosol)
   Genes: SGL_RS04250

24. 3-oxoacyl-[acyl-carrier-protein] synthase (n-C16:0), EC 2.3.1.86
   H+ + Malonyl-[acyl-carrier protein] + Myristoyl-ACP (n-C14:0ACP) => 3-Oxohexadecanoyl-[acyl-carrier protein] + Acyl carrier protein + CO2  (cytosol)
   Genes: SGL_RS05665 or SGL_RS09720

25. 3-oxoacyl-[acyl-carrier-protein] reductase (n-C16:0), EC 1.1.1.100, 2.3.1.-, 2.3.1.85
   H+ + NADPH + 3-Oxohexadecanoyl-[acyl-carrier protein] <=> R-3-hydroxypalmitoyl-[acyl-carrier protein] + NADP+  (cytosol)
   Genes: SGL_RS00360 or SGL_RS07245 or SGL_RS12965

26. 3-hydroxyacyl-[acyl-carrier-protein] dehydratase (n-C16:0), EC 2.3.1.-, 2.3.1.85, 2.3.1.86
   R-3-hydroxypalmitoyl-[acyl-carrier protein] => H2O + Trans-Hexadec-2-enoyl-[acyl-carrier protein]  (cytosol)
   Genes: SGL_RS08755

27. Enoyl-[acyl-carrier-protein] reductase (NADPH) (n-C16:0), EC 1.3.1.10
   Trans-Hexadec-2-enoyl-[acyl-carrier protein] + H+ + NADPH => NADP+ + Palmitoyl-ACP (n-C16:0ACP)  (cytosol)
   Genes: SGL_RS04250

28. 3-oxoacyl-[acyl-carrier-protein] synthase (n-C18:0), EC 2.3.1.41
   H+ + Malonyl-[acyl-carrier protein] + Palmitoyl-ACP (n-C16:0ACP) => 3-Oxooctadecanoyl-[acyl-carrier protein] + Acyl carrier protein + CO2  (cytosol)
   Genes: SGL_RS05665 or SGL_RS09720

29. 3-oxoacyl-[acyl-carrier-protein] reductase (n-C18:0), EC 1.1.1.100
   H+ + NADPH + 3-Oxooctadecanoyl-[acyl-carrier protein] => (R)-3-Hydroxyoctadecanoyl-[acyl-carrier protein] + NADP+  (cytosol)
   Genes: SGL_RS00360 or SGL_RS07245 or SGL_RS12965

30. 3-hydroxyacyl-[acyl-carrier-protein] dehydratase (n-C18:0), EC 2.3.1.-, 4.2.1.-, 4.2.1.61
   (R)-3-Hydroxyoctadecanoyl-[acyl-carrier protein] => H2O + Trans-octadec-2-enoyl-[acyl-carrier protein]  (cytosol)
   Genes: SGL_RS08755

31. Enoyl-[acyl-carrier-protein] reductase (NADPH) (n-C18:0), EC 1.3.1.10
   Trans-octadec-2-enoyl-[acyl-carrier protein] + H+ + NADPH => NADP+ + Octadecanoyl-ACP (n-C18:0ACP)  (cytosol)
   Genes: SGL_RS04250

32. Trans-2-decenoyl-ACP isomerase
   Trans-Dec-2-enoyl-[acyl-carrier protein] <=> Cis-dec-3-enoyl-[acyl-carrier protein] (n-C10:1)  (cytosol)

33. 3-oxoacyl-[acyl-carrier-protein] synthase (n-C12:1), EC 2.3.1.41
   H+ + Malonyl-[acyl-carrier protein] + Cis-dec-3-enoyl-[acyl-carrier protein] (n-C10:1) => 3-oxo-cis-dodec-5-enoyl-[acyl-carrier protein] + Acyl carrier protein + CO2  (cytosol)
   Genes: SGL_RS05665 or SGL_RS09720

34. 3-oxoacyl-[acyl-carrier-protein] reductase (n-C12:1), EC 1.1.1.100
   H+ + NADPH + 3-oxo-cis-dodec-5-enoyl-[acyl-carrier protein] => (R)-3-hydroxy-cis-dodec-5-enoyl-[acyl-carrier protein] + NADP+  (cytosol)
   Genes: SGL_RS07245

35. 3-hydroxyacyl-[acyl-carrier-protein] dehydratase (n-C12:1), EC 4.2.1.61
   (R)-3-hydroxy-cis-dodec-5-enoyl-[acyl-carrier protein] => H2O + Trans-3-cis-5-dodecenoyl-[acyl-carrier protein]  (cytosol)
   Genes: SGL_RS08755

36. Enoyl-[acyl-carrier-protein] reductase (NADPH) (n-C12:1), EC 1.3.1.10
   Trans-3-cis-5-dodecenoyl-[acyl-carrier protein] + H+ + NADPH => NADP+ + Cis-dodec-5-enoyl-[acyl-carrier protein] (n-C12:1)  (cytosol)
   Genes: SGL_RS04250

37. 3-oxoacyl-[acyl-carrier-protein] synthase (n-C14:1), EC 2.3.1.41
   H+ + Malonyl-[acyl-carrier protein] + Cis-dodec-5-enoyl-[acyl-carrier protein] (n-C12:1) => 3-oxo-cis-myristol-7-eoyl-[acyl-carrier protein] + Acyl carrier protein + CO2  (cytosol)
   Genes: SGL_RS05665 or SGL_RS09720

38. 3-oxoacyl-[acyl-carrier-protein] reductase (n-C14:1), EC 1.1.1.100
   H+ + NADPH + 3-oxo-cis-myristol-7-eoyl-[acyl-carrier protein] => (R)-3-hydroxy-cis-myristol-7-eoyl-[acyl-carrier protein] + NADP+  (cytosol)
   Genes: SGL_RS07245

39. 3-hydroxyacyl-[acyl-carrier-protein] dehydratase (n-C14:1), EC 4.2.1.61
   (R)-3-hydroxy-cis-myristol-7-eoyl-[acyl-carrier protein] => H2O + Trans-3-cis-7-myristoleoyl-[acyl-carrier protein]  (cytosol)
   Genes: SGL_RS08755

40. Enoyl-[acyl-carrier-protein] reductase (NADPH) (n-C14:1), EC 1.3.1.10
   Trans-3-cis-7-myristoleoyl-[acyl-carrier protein] + H+ + NADPH => NADP+ + Cis-tetradec-7-enoyl-[acyl-carrier protein] (n-C14:1)  (cytosol)
   Genes: SGL_RS04250

41. 3-oxoacyl-[acyl-carrier-protein] synthase (n-C16:1), EC 2.3.1.41
   H+ + Malonyl-[acyl-carrier protein] + Cis-tetradec-7-enoyl-[acyl-carrier protein] (n-C14:1) => 3-oxo-cis-palm-9-eoyl-[acyl-carrier protein] + Acyl carrier protein + CO2  (cytosol)
   Genes: SGL_RS05665 or SGL_RS09720

42. 3-oxoacyl-[acyl-carrier-protein] reductase (n-C16:1), EC 1.1.1.100
   H+ + NADPH + 3-oxo-cis-palm-9-eoyl-[acyl-carrier protein] => (R)-3-hydroxy-cis-palm-9-eoyl-[acyl-carrier protein] + NADP+  (cytosol)
   Genes: SGL_RS07245

43. 3-hydroxyacyl-[acyl-carrier-protein] dehydratase (n-C16:1), EC 4.2.1.61
   (R)-3-hydroxy-cis-palm-9-eoyl-[acyl-carrier protein] => H2O + Trans-3-cis-9-palmitoleoyl-[acyl-carrier protein]  (cytosol)
   Genes: SGL_RS08755

44. Enoyl-[acyl-carrier-protein] reductase (NADPH) (n-C16:1), EC 1.3.1.10
   Trans-3-cis-9-palmitoleoyl-[acyl-carrier protein] + H+ + NADPH => NADP+ + Cis-hexadec-9-enoyl-[acyl-carrier protein] (n-C16:1)  (cytosol)
   Genes: SGL_RS04250

45. 3-oxoacyl-[acyl-carrier-protein] synthase (n-C18:1), EC 2.3.1.179
   H+ + Malonyl-[acyl-carrier protein] + Cis-hexadec-9-enoyl-[acyl-carrier protein] (n-C16:1) => 3-oxo-cis-vacc-11-enoyl-[acyl-carrier protein] + Acyl carrier protein + CO2  (cytosol)
   Genes: SGL_RS05665 or SGL_RS09720

46. 3-oxoacyl-[acyl-carrier-protein] reductase (n-C18:1), EC 1.1.1.100
   H+ + NADPH + 3-oxo-cis-vacc-11-enoyl-[acyl-carrier protein] => (R)-3-hydroxy-cis-vacc-11-enoyl-[acyl-carrier protein] + NADP+  (cytosol)
   Genes: SGL_RS07245

47. 3-hydroxyacyl-[acyl-carrier-protein] dehydratase (n-C18:1), EC 4.2.1.61
   (R)-3-hydroxy-cis-vacc-11-enoyl-[acyl-carrier protein] => H2O + Trans-3-cis-11-vacceoyl-[acyl-carrier protein]  (cytosol)
   Genes: SGL_RS08755

48. Enoyl-[acyl-carrier-protein] reductase (NADPH) (n-C18:1), EC 1.3.1.10
   Trans-3-cis-11-vacceoyl-[acyl-carrier protein] + H+ + NADPH => NADP+ + Cis-octadec-11-enoyl-[acyl-carrier protein] (n-C18:1)  (cytosol)
   Genes: SGL_RS04250

49. D-alanine-D-alanine ligase (reversible), EC 6.3.2.4
   ATP C10H12N5O13P3 + 2 D-Alanine <=> ADP C10H12N5O10P2 + H+ + Phosphate + D-Alanyl-D-alanine  (cytosol)
   Genes: SGL_RS07575

50. UDP-N-acetylmuramoyl-L-alanyl-D-glutamyl-meso-2,6-diaminopimeloyl-D-alanyl-D-alanine synthetase, EC 6.3.2.10
   ATP C10H12N5O13P3 + D-Alanyl-D-alanine + UDP-N-acetylmuramoyl-L-alanyl-D-gamma-glutamyl-meso-2,6-diaminopimelate => ADP C10H12N5O10P2 + H+ + Phosphate + UDP-N-acetylmuramoyl-L-alanyl-D-glutamyl-meso-2,6-diaminopimeloyl-D-alanyl-D-alanine  (cytosol)
   Genes: SGL_RS10140

51. Phospho-N-acetylmuramoyl-pentapeptide-transferase (meso-2,6-diaminopimelate), EC 2.7.8.13
   Undecaprenyl phosphate + UDP-N-acetylmuramoyl-L-alanyl-D-glutamyl-meso-2,6-diaminopimeloyl-D-alanyl-D-alanine => UMP C9H11N2O9P + Undecaprenyl-diphospho-N-acetylmuramoyl-L-alanyl-D-glutamyl-meso-2,6-diaminopimeloyl-D-alanyl-D-alanine  (cytosol)
   Genes: SGL_RS16390

52. UDP-N-acetylglucosamine-N-acetylmuramyl-(pentapeptide)pyrophosphoryl-undecaprenol N-acetylglucosamine transferase, EC 2.4.1.227
   Undecaprenyl-diphospho-N-acetylmuramoyl-L-alanyl-D-glutamyl-meso-2,6-diaminopimeloyl-D-alanyl-D-alanine + UDP-N-acetyl-D-glucosamine => H+ + UDP C9H11N2O12P2 + Undecaprenyl-diphospho-N-acetylmuramoyl-(N-acetylglucosamine)-L-ala-D-glu-meso-2,6-diaminopimeloyl-D-ala-D-ala  (cytosol)
   Genes: SGL_RS17830

53. UTP-glucose-1-phosphate uridylyltransferase (irreversible), EC 2.7.7.64, 2.7.7.9
   H+ + UTP C9H11N2O15P3 + D-Glucose 1-phosphate <=> Diphosphate + UDPglucose  (cytosol)
   Genes: SGL_RS15915

54. Glutamate racemase, EC 5.1.1.3
   D-Glutamate <=> L-Glutamate  (cytosol)
   Genes: SGL_RS08125

55. Glucosamine-1-phosphate N-acetyltransferase, EC 2.3.1.157, 2.3.1.4
   Acetyl-CoA + D-Glucosamine 1-phosphate => H+ + CoA + N-Acetyl-D-glucosamine 1-phosphate  (cytosol)
   Genes: SGL_RS16850

56. UDP-N-acetylglucosamine diphosphorylase, EC 2.7.7.23
   H+ + UTP C9H11N2O15P3 + N-Acetyl-D-glucosamine 1-phosphate => Diphosphate + UDP-N-acetyl-D-glucosamine  (cytosol)
   Genes: SGL_RS16850

57. UDP-N-acetylglucosamine 1-carboxyvinyltransferase, EC 2.5.1.7
   Phosphoenolpyruvate + UDP-N-acetyl-D-glucosamine => Phosphate + UDP-N-acetyl-3-O-(1-carboxyvinyl)-D-glucosamine  (cytosol)
   Genes: SGL_RS13460

58. UDP-N-acetylenolpyruvoylglucosamine reductase, EC 1.3.1.98
   H+ + NADPH + UDP-N-acetyl-3-O-(1-carboxyvinyl)-D-glucosamine => NADP+ + UDP-N-acetylmuramate  (cytosol)
   Genes: SGL_RS17055

59. UDP-N-acetylmuramoyl-L-alanine synthetase, EC 6.3.2.8
   ATP C10H12N5O13P3 + L-Alanine + UDP-N-acetylmuramate => ADP C10H12N5O10P2 + H+ + Phosphate + UDP-N-acetylmuramoyl-L-alanine  (cytosol)
   Genes: SGL_RS17050

60. UDP-N-acetylmuramoyl-L-alanyl-D-glutamate synthetase, EC 6.3.2.9
   ATP C10H12N5O13P3 + D-Glutamate + UDP-N-acetylmuramoyl-L-alanine => ADP C10H12N5O10P2 + H+ + Phosphate + UDP-N-acetylmuramoyl-L-alanyl-D-glutamate  (cytosol)
   Genes: SGL_RS07755

61. UDP-N-acetylmuramoyl-L-alanyl-D-glutamyl-meso-2,6-diaminopimelate synthetase, EC 6.3.2.13
   ATP C10H12N5O13P3 + Meso-2,6-Diaminoheptanedioate + UDP-N-acetylmuramoyl-L-alanyl-D-glutamate => ADP C10H12N5O10P2 + H+ + Phosphate + UDP-N-acetylmuramoyl-L-alanyl-D-gamma-glutamyl-meso-2,6-diaminopimelate  (cytosol)
   Genes: SGL_RS16625

62. Glucose-1-phosphate thymidylyltransferase, EC 2.7.7.24
   H+ + DTTP C10H13N2O14P3 + D-Glucose 1-phosphate => Diphosphate + DTDPglucose  (cytosol)
   Genes: SGL_RS13560

63. DTDPglucose 4,6-dehydratase, EC 4.2.1.46
   DTDPglucose => H2O + DTDP-4-dehydro-6-deoxy-D-glucose  (cytosol)
   Genes: SGL_RS09825 or SGL_RS15130

64. Glutamine-fructose-6-phosphate transaminase, EC 2.6.1.16
   L-Glutamine + D-Fructose 6-phosphate => L-Glutamate + D-Glucosamine 6-phosphate  (cytosol)
   Genes: SGL_RS02630

65. Phosphoglucosamine mutase, EC 5.4.2.10
   D-Glucosamine 1-phosphate <=> D-Glucosamine 6-phosphate  (cytosol)
   Genes: SGL_RS07655

66. Mannose-1-phosphate guanylyltransferase (GDP), EC 2.7.7.22
   H+ + GDP C10H12N5O11P2 + D-Mannose 1-phosphate => Phosphate + GDP-D-mannose  (cytosol)
   Genes: SGL_RS06150 or SGL_RS10610

67. GDP-D-mannose dehydratase, EC 4.2.1.47
   GDP-D-mannose => H2O + GDP-4-dehydro-6-deoxy-D-mannose  (cytosol)
   Genes: SGL_RS01905 or SGL_RS03665

68. Myo-inositol 1-phosphatase, EC 3.1.3.25
   H2O + 1D-myo-Inositol 1-phosphate => Phosphate + Myo-Inositol  (cytosol)
   Genes: SGL_RS08510 or SGL_RS10525 or SGL_RS17125

69. DTDP-4-dehydrorhamnose reductase, EC 1.1.1.133
   H+ + NADPH + DTDP-4-dehydro-6-deoxy-L-mannose => NADP+ + DTDP-L-rhamnose  (cytosol)
   Genes: SGL_RS02095

70. Undecaprenyl-diphosphatase
   H2O + Undecaprenyl diphosphate => H+ + Phosphate + Undecaprenyl phosphate  (cytosol)
   Genes: SGL_RS13530

Genes: SGL_RS08755, SGL_RS00360, SGL_RS07245, SGL_RS12965, SGL_RS05665, SGL_RS09720, SGL_RS07575, SGL_RS15915, SGL_RS04250, SGL_RS08125, SGL_RS01905, SGL_RS03665, SGL_RS16850, SGL_RS13560, SGL_RS02630, SGL_RS06150, SGL_RS10610, SGL_RS08510, SGL_RS10525, SGL_RS17125, SGL_RS16390, SGL_RS17055, SGL_RS07655, SGL_RS02095, SGL_RS09825, SGL_RS15130, SGL_RS13530, SGL_RS16625, SGL_RS13460, SGL_RS17830, SGL_RS07755, SGL_RS17050, SGL_RS10140